Cardiolipin Biosynthesis CL(10:0/i-14:0/20:0/i-22:0) (PW182848)

Organism: Homo sapiens
Category: Metabolic

Description
Cardiolipin (CL) is an important component of the inner mitochondrial membrane where it constitutes about 20% of the total lipid composition. It is essential for the optimal function of numerous enzymes that are involved in mitochondrial energy metabolism (Wikipedia). Cardiolipin biosynthesis occurs mainly in the mitochondria, but there also exists an alternative synthesis route for CDP-diacylglycerol that takes place in the endoplasmic reticulum. This second route may supplement this pathway. All membrane-localized enzymes are coloured dark green in the image. First, dihydroxyacetone phosphate (or glycerone phosphate) from glycolysis is used by the cytosolic enzyme glycerol-3-phosphate dehydrogenase [NAD(+)] to synthesize sn-glycerol 3-phosphate. Second, the mitochondrial outer membrane enzyme glycerol-3-phosphate acyltransferase esterifies an acyl-group to the sn-1 position of sn-glycerol 3-phosphate to form 1-acyl-sn-glycerol 3-phosphate (lysophosphatidic acid or LPA). Third, the enzyme 1-acyl-sn-glycerol-3-phosphate acyltransferase converts LPA into phosphatidic acid (PA or 1,2-diacyl-sn-glycerol 3-phosphate) by esterifying an acyl-group to the sn-2 position of the glycerol backbone. PA is then transferred to the inner mitochondrial membrane to continue cardiolipin synthesis. Fourth, magnesium-dependent phosphatidate cytidylyltransferase catalyzes the conversion of PA into CDP-diacylglycerol. Fifth, CDP-diacylglycerol--glycerol-3-phosphate 3-phosphatidyltransferase synthesizes phosphatidylglycerophosphate (PGP). Sixth, phosphatidylglycerophosphatase and protein-tyrosine phosphatase dephosphorylates PGP to form phosphatidylglycerol (PG). Last, cardiolipin synthase catalyzes the synthesis of cardiolipin by transferring a phosphatidyl group from a second CDP-diacylglycerol to PG. It requires a divalent metal cation cofactor.

References
PMID 16678169, PMID 21173190, PMID 22409430, PMID 16460752